# Ubiquinone and other terpenoid-quinone biosynthesis - Alcaligenes sp. SDU_A2
KEGG pathway alcs00130
Organism: Alcaligenes sp. SDU_A2 (Prokaryotes > Bacteria > Betaproteobacteria > Alcaligenes)
Derived from the reference map by orthology, which does not show that the pathway is active here.
Only part of this genome's gene assignments is listed here.
Class: Metabolism > Metabolism of cofactors and vitamins

Ubiquinone (UQ), also called coenzyme Q, and plastoquinone (PQ) are electron carriers in oxidative phosphorylation and photosynthesis, respectively. The quinoid nucleus of ubiquinone is derived from the shikimate pathway; 4-hydroxybenzoate is directly formed from chorismate in bacteria, while it can be formed from either chorismate or tyrosine in yeast. The following biosynthesis of terpenoid moiety involves reactions of prenylation, decarboxylation, and three hydroxylations alternating with three methylations. The order of these reactions are somewhat different between bacteria and yeast. Phylloquinone (vitamin K1), menaquinone (vitamin K2), and tocopherol (vitamin E) are fat-soluble vitamins. Phylloquinone is a compound present in all photosynthetic plants serving as a cofactor for photosystem I-mediated electron transport. Menaquinone is an obligatory component of the electron-transfer pathway in bacteria.

## Reactions
* Phylloquinone => Phylloquinol. Phylloquinone + NADH + H+ <=> Phylloquinol + NAD+ (R03816, EC 1.6.5.2). Catalysed by NAD(P)H dehydrogenase (quinone): wrbA (AADW57_12650).
* Menaquinone => Menaquinol. Menaquinone + H+ + NADH <=> Menaquinol + NAD+ (R02964, EC 1.6.5.2). Catalysed by NAD(P)H dehydrogenase (quinone): wrbA.
